Pinchuck2010 - Genome-scale metabolic network of Shewanella oneidensis (iSO783) (Unsaif/metabolic_modelling_advancements): Threonine and Lysine Metabolism
Organism: Shewanella oneidensis MR-1
13 reactions and 16 genes.
The model file names no subsystems; reactions are grouped by the subsystem or pathway that their identifiers have in BiGG, VMH, KEGG or MetaCyc, so a group may be only a fragment of its pathway.

1. Aspartate kinase (ASPK), EC 2.7.2.4
   asp-L + atp ⇌ 4pasp + adp  (cytosol)
   Genes: SO3415 or SO4055 or SO3986 or SO3427

2. Aspartate-semialdehyde dehydrogenase (ASAD), EC 1.2.1.11
   aspsa + nadp + pi ⇌ 4pasp + h + nadph  (cytosol)
   Genes: SO3070

3. Homoserine dehydrogenase (NADPH) (HSDy), EC 1.1.1.3
   hom-L + nadp ⇌ aspsa + h + nadph  (cytosol)
   Genes: SO4055 or SO3415

4. Dihydrodipicolinate synthase (DHDPS)
   aspsa + pyr → 23dhdp + 2 h2o + h  (cytosol)
   Genes: SO1879

5. Dihydrodipicolinate reductase (NADPH) (DHDPRy), EC 1.3.1.26
   23dhdp + h + nadph → nadp + thdp  (cytosol)
   Genes: SO1140

6. Tetrahydrodipicolinate succinylase (THDPS), EC 2.3.1.117
   h2o + succoa + thdp → coa + sl2a6o  (cytosol)
   Genes: SO1625

7. Succinyldiaminopimelate transaminase (SDPTA), EC 2.6.1.17
   akg + sl26da ⇌ glu-L + sl2a6o  (cytosol)
   Genes: SO0617

8. Homoserine kinase (HSK), EC 2.7.1.39
   atp + hom-L → adp + h + phom  (cytosol)
   Genes: SO3414

9. Threonine synthase (THRS), EC 4.2.3.1
   h2o + phom → pi + thr-L  (cytosol)
   Genes: SO3413

10. Threonine aldolase (THRA), EC 4.1.2.48, 4.1.2.5
   thr-L ⇌ acald + gly  (cytosol)
   Genes: SO3471 or SO3338

11. Succinyl-diaminopimelate desuccinylase (SDPDS), EC 3.5.1.18
   h2o + sl26da → 26dap-LL + succ  (cytosol)
   Genes: SO2471

12. Diaminopimelate epimerase (DAPE), EC 5.1.1.7
   26dap-LL ⇌ 26dap-M  (cytosol)
   Genes: SO4308

13. Diaminopimelate decarboxylase (DAPDC), EC 4.1.1.20
   26dap-M + h → co2 + lys-L  (cytosol)
   Genes: SO4309